Cardiolipin Biosynthesis CL(10:0/12:0/15:0/23:1(9Z)) (SMP0002983, PW003781)

Organism: Saccharomyces cerevisiae
Category: Metabolite Pathway / Metabolic

Summary:
The biosynthesis of cardiolipin (CL) begins in the endoplasmic reticulum. Glycerone phosphate interacts with an NADPH resulting in the release of NADP and glycerol 3-phosphate. Glycerol 3-phosphate reacts with glycerol-3-phosphate O-acyltransferase resulting in the release of 1-acyl-sn-glycerol 3-phosphate (lysophosphatidic acid or LysoPA). The resulting compound reacts with an acyl-CoA via lysophosphatidate acyltransferase, resulting in the release of a phosphatidic acid (PA or 1,2-diacyl-sn-glycerol 3-phosphate). Phosphatidic acid is transported to the mitochondrial outer membrane. Once in, it gets transported into the mitochondrial inner membrane. The phosphatidic acid reacts with cytidine triphosphate through a phosphatidate cytidyltransferase resulting in the release of a CDP-diacylglycerol (CDP-DG). The resulting compound reacts with a glycerol 3-phosphate through a CDP-diacylglycerol-glycerol-3-phosphate 3-phosphatidyltransferase resulting in the release of cytidine monophosphate and phosphatidylglycerophosphate (PGP). PGP reacts with phosphatidylglycerophosphatase GEP4 resulting in the release of phosphatidylglycerol (PG). PG reacts with a CDP-DG through a cardiolipin synthase resulting in the release of CL and cytidine monophosphate. Cardiolipin remodelling begins with the removal of an acyl chain to form 1-monolysocardiolipin (1-MLCL) via the lipase Cld1p. This is followed by the enzyme Taz1p transferring an acyl chain from a phospholipid (e.g. phosphatidylcholine) to reform cardiolipin.

Proteins:
Glycerol-3-phosphate O-acyltransferase 2 (GPT2, P36148); Glycerol-3-phosphate O-acyltransferase 1 (SCT1, P32784); acyl-CoA:lyso-phospholipid acyltransferase (ALE1, Q08548); Probable 1-acyl-sn-glycerol-3-phosphate acyltransferase (SLC1, P33333); Lipase 4 (TGL4, P36165); Lysophosphatidic acid:oleoyl-CoA acyltransferase 1 (LOA1, Q06508); Lipase 5 (TGL5, Q12043); CDP-diacylglycerol--glycerol-3-phosphate 3-phosphatidyltransferase (PGS1, P25578); Phosphatidate cytidylyltransferase, mitochondrial (TAM41, P53230); Phosphatidylglycerophosphatase GEP4, mitochondrial (GEP4, P38812); Protein UPS1, mitochondrial (UPS1, Q05776); Mitochondrial distribution and morphology protein 34 (MDM34, P53083); Phosphatidate cytidylyltransferase (CDS1, P38221); Mitochondrial distribution and morphology protein 35 (MDM35, O60200); Maintenance of mitochondrial morphology protein 1 (MMM1, P41800); Mitochondrial distribution and morphology protein 10 (MDM10, P18409); Mitochondrial distribution and morphology protein 12 (MDM12, Q92328); Cardiolipin synthase (CMP-forming) (CRD1, Q07560); lipase Cldp1 (CENPK1137D_3078, N1P9W4); transacylase Taz1p (CENPK1137D_1833, N1NWI7)

Metabolites:
(2E)-Hexadecenoyl-CoA; 1-MLCL(0:0/16:0/16:0/16:0); 1-palmitoylglycerol 3-phosphate; 2-MLCL(16:0/16:0/16:0/0:0); CDP-DG(10:0/12:0); CDP-DG(15:0/23:1(9Z)); CL(10:0/12:0/15:0/23:1(9Z)); Coenzyme A; Cytidine monophosphate; Cytidine triphosphate; Glycerol 3-phosphate; Glycerone phosphate; Hydrogen Ion; NADP; NADPH; PA(10:0/12:0); PG(16:0/16:0); PGP(16:0/16:0); Palmityl-CoA; Phosphate; Pyrophosphate; Water

Reactions and transport:
1. Hydrogen Ion + Glycerone phosphate + NADPH => NADP + Glycerol 3-phosphate
2. (2E)-Hexadecenoyl-CoA + Glycerol 3-phosphate => Coenzyme A + 1-palmitoylglycerol 3-phosphate; enzyme: Glycerol-3-phosphate O-acyltransferase (GPT2, SCT1)
3. Palmityl-CoA + 1-palmitoylglycerol 3-phosphate => Coenzyme A + PA(10:0/12:0); enzyme: oleoyl-CoA: lysophosphatidate acyltransferase (LOA1, ALE1, TGL4, SLC1, TGL5)
4. Transport: PA(10:0/12:0) [Endoplasmic Reticulum] => PA(10:0/12:0) [Mitochondrial Outer Membrane]; transporter: ERMES COMPLEX (MMM1, MDM12, MDM10, MDM34)
5. Transport: PA(10:0/12:0) [Mitochondrial Outer Membrane] => PA(10:0/12:0) [Inner Membrane]; transporter: Ups1/Mdm35p heterodimer (UPS1, MDM35)
6. PA(10:0/12:0) + Cytidine triphosphate + Hydrogen Ion => CDP-DG(10:0/12:0) + Pyrophosphate; enzyme: Phosphatidate cytidylyltransferase (CDS1, TAM41); EC 2.7.7.41
7. CDP-DG(10:0/12:0) + Glycerol 3-phosphate => Cytidine monophosphate + PGP(16:0/16:0) + Hydrogen Ion; enzyme: CDP-diacylglycerol--glycerol-3-phosphate 3-phosphatidyltransferase (PGS1); EC 2.7.8.5
8. Water + PGP(16:0/16:0) => PG(16:0/16:0) + Phosphate; enzyme: Phosphatidylglycerophosphatase GEP4, mitochondrial (GEP4); EC 3.1.3.27
9. PG(16:0/16:0) + CDP-DG(15:0/23:1(9Z)) => Cytidine monophosphate + CL(10:0/12:0/15:0/23:1(9Z)) + Hydrogen Ion; enzyme: Cardiolipin synthase (CMP-forming) (CRD1); EC 2.7.8.41
10. CL(10:0/12:0/15:0/23:1(9Z)) => CL(10:0/12:0/15:0/23:1(9Z)) (the change is not specified)
11. CL(10:0/12:0/15:0/23:1(9Z)) => 1-MLCL(0:0/16:0/16:0/16:0); enzyme: lipase Cldp1 (CENPK1137D_3078)
12. 1-MLCL(0:0/16:0/16:0/16:0) => 2-MLCL(16:0/16:0/16:0/0:0)
13. 2-MLCL(16:0/16:0/16:0/0:0) => 2-MLCL(16:0/16:0/16:0/0:0) (the change is not specified)
14. 2-MLCL(16:0/16:0/16:0/0:0) => CL(10:0/12:0/15:0/23:1(9Z)); enzyme: transacylase Taz1p (CENPK1137D_1833)

References:
PMID 8196651, PMID 7961476, PMID 15210723, PMID 7476212, PMID 8789261, PMID 9169874, PMID 11544256, PMID 8196765, PMID 24374639, PMID 7608137, PMID 1332308, PMID 8972579, PMID 8203164